One subsystem of GCF_009874135.1 (pascalaldo/bigg_models_data), a genome-scale metabolic model of an organism or community that the file does not name: 29 reactions and 19 genes.
The model file names no subsystems; reactions are grouped by the subsystem or pathway that their identifiers have in BiGG, VMH, KEGG or MetaCyc, so a group may be only a fragment of its pathway.

1. Calcium / sodium antiporter (1:1)
   Calcium [cytosol] + Sodium [periplasm] <-> Calcium [periplasm] + Sodium [cytosol]
   Genes: CLOINNGCF_009874135_12580

2. Cadmium (+2) transport in via permease (no H+)
   Cadmium [periplasm] -> Cadmium [cytosol]
   Genes: CLOINNGCF_009874135_20260

3. FMNH2-dependent monooxygenase (methanesulfonate), EC 1.14.14.34, 1.14.14.5
   Reduced FMN + Methanesulfonate + O2 -> Formaldehyde + FMN C17H19N4O9P + H2O + H+ + Sulfite  (cytosol)

4. Iron (II) transport via ABC system (periplasm)
   ATP [cytosol] + Fe2+ [periplasm] + H2O [cytosol] -> ADP [cytosol] + Fe2+ [cytosol] + H+ [cytosol] + Phosphate [cytosol]
   Genes: CLOINNGCF_009874135_06440 or CLOINNGCF_009874135_10905

5. Iron (+2) transport in via permease (no H+)
   Fe2+ [periplasm] -> Fe2+ [cytosol]
   Genes: CLOINNGCF_009874135_20260

6. Fe(III) hydroxamate Fe-loading reaction (spontaneaous)
   Iron (Fe3+) + Fe(III)hydoxamate, unloaded -> Fe(III)hydroxamate  (extracellular space)
   Genes: none (spontaneous)

7. Ferroxidase, EC 1.16.3.1
   4 Fe2+ + 4 H+ + O2 -> 4 Iron (Fe3+) + 2 H2O  (periplasm)

8. Iron (III) transport via ABC system (periplasm to cytoplasm), EC 3.6.3.30
   ATP [cytosol] + Iron (Fe3+) [periplasm] + H2O [cytosol] -> ADP [cytosol] + Iron (Fe3+) [cytosol] + H+ [cytosol] + Phosphate [cytosol]
   Genes: CLOINNGCF_009874135_20495

9. Hydrogen sulfide oxidation
   Hydrogen sulfide + 2 O2 -> 2 H+ + Sulfate  (cytosol)
   Genes: none (spontaneous)

10. Potassium ABC transporter (periplasm), EC 3.6.3.10, 3.6.3.12
   ATP [cytosol] + H2O [cytosol] + Potassium [periplasm] -> ADP [cytosol] + H+ [cytosol] + Potassium [cytosol] + Phosphate [cytosol]
   Genes: CLOINNGCF_009874135_06090 or CLOINNGCF_009874135_06135 or (CLOINNGCF_009874135_06135 and CLOINNGCF_009874135_06140)

11. Magnesium (Mg+2) ABC transporter (ubtake, periplasm), EC 3.6.3.2
   ATP [cytosol] + H2O [cytosol] + Magnesium [periplasm] -> ADP [cytosol] + H+ [cytosol] + Magnesium [cytosol] + Phosphate [cytosol]
   Genes: CLOINNGCF_009874135_12260

12. Manganese transport in via permease (no H+)
   Manganese [periplasm] -> Manganese [cytosol]
   Genes: CLOINNGCF_009874135_20260

13. Manganese Mn2 transport via ABC system periplasm, EC 3.6.3.35
   ATP [cytosol] + H2O [cytosol] + Manganese [periplasm] -> ADP [cytosol] + H+ [cytosol] + Manganese [cytosol] + Phosphate [cytosol]
   Genes: CLOINNGCF_009874135_14780

14. Ammonia reversible transport (periplasm)
   Ammonium [periplasm] <-> Ammonium [cytosol]
   Genes: none (spontaneous)

15. O2 transport via diffusion (periplasm)
   O2 [periplasm] <-> O2 [cytosol]
   Genes: none (spontaneous)

16. Phosphate transport via ABC system (uptake, periplasm), EC 3.6.3.27
   ATP [cytosol] + H2O [cytosol] + Phosphate [periplasm] -> ADP [cytosol] + H+ [cytosol] + 2 Phosphate [cytosol]
   Genes: CLOINNGCF_009874135_11700

17. Salmochelin S4 Fe III binding spontaneous
   Iron (Fe3+) + Salmochelin-S4 -> Salmochelin-S4-Fe-III  (extracellular space)
   Genes: none (spontaneous)

18. Selenatenate transport via ABC system (periplasm)
   ATP [cytosol] + H2O [cytosol] + Selenate [periplasm] -> ADP [cytosol] + H+ [cytosol] + Phosphate [cytosol] + Selenate [cytosol]
   Genes: CLOINNGCF_009874135_01510 or CLOINNGCF_009874135_16935 or CLOINNGCF_009874135_19505

19. Selenate reductase
   Menaquinol 8 + Selenate -> H2O + Menaquinone 8 + Selenite  (cytosol)
   Genes: CLOINNGCF_009874135_00895

20. Selenate transport via proton symport (periplasm)
   2 H+ [periplasm] + Selenate [periplasm] -> 2 H+ [cytosol] + Selenate [cytosol]
   Genes: CLOINNGCF_009874135_01510

21. Chloride transport out via proton antiport (2:1) (periplasm)
   2 Chloride [cytosol] + H+ [periplasm] -> 2 Chloride [periplasm] + H+ [cytosol]
   Genes: CLOINNGCF_009874135_12545

22. Chloride ion transport in via diffusion (periplasm)
   Chloride [periplasm] -> Chloride [cytosol]

23. Cobalt (Co+2) ABC transporter (periplasm)
   ATP [cytosol] + Co2+ [cytosol] + H2O [cytosol] -> ADP [cytosol] + Co2+ [periplasm] + H+ [cytosol] + Phosphate [cytosol]
   Genes: CLOINNGCF_009874135_08525

24. Cobalt transport in via permease (no H+)
   Co2+ [periplasm] -> Co2+ [cytosol]
   Genes: CLOINNGCF_009874135_20260

25. Cobalt II transport via ABC system periplasm I
   ATP [cytosol] + Co2+ [periplasm] + H2O [cytosol] -> ADP [cytosol] + Co2+ [cytosol] + H+ [cytosol] + Phosphate [cytosol]
   Genes: CLOINNGCF_009874135_08525

26. Zinc (Zn+2) ABC transporter, efflux (periplasm), EC 3.6.3.5
   ATP [cytosol] + H2O [cytosol] + Zinc [cytosol] -> ADP [cytosol] + H+ [cytosol] + Phosphate [cytosol] + Zinc [periplasm]
   Genes: CLOINNGCF_009874135_02700

27. Zinc transport in via permease (no H+)
   Zinc [periplasm] -> Zinc [cytosol]
   Genes: CLOINNGCF_009874135_20260

28. Zinc (Zn+2) transport via ABC system (periplasm), EC 3.6.3.5
   ATP [cytosol] + H2O [cytosol] + Zinc [periplasm] -> ADP [cytosol] + H+ [cytosol] + Phosphate [cytosol] + Zinc [cytosol]
   Genes: CLOINNGCF_009874135_04205 or CLOINNGCF_009874135_14780

Boundary reactions, extracellular space, both ways: Selenite.

Genes: CLOINNGCF_009874135_12580, CLOINNGCF_009874135_20260, CLOINNGCF_009874135_12545, CLOINNGCF_009874135_08525, CLOINNGCF_009874135_06440, CLOINNGCF_009874135_10905, CLOINNGCF_009874135_20495, CLOINNGCF_009874135_06090, CLOINNGCF_009874135_06135, CLOINNGCF_009874135_06140, CLOINNGCF_009874135_12260, CLOINNGCF_009874135_14780, CLOINNGCF_009874135_11700, CLOINNGCF_009874135_00895, CLOINNGCF_009874135_01510, CLOINNGCF_009874135_16935, CLOINNGCF_009874135_19505, CLOINNGCF_009874135_02700, CLOINNGCF_009874135_04205

Subsystem: Inorganic Ion Transport and Metabolism